curated_model_2017_09_19_15:20:31 (gulermalaria/iPfal17_curation), a genome-scale metabolic model of an organism or community that the file does not name: subsystems with one or two reactions
The model file names no subsystems; reactions are grouped by the subsystem or pathway that their identifiers have in BiGG, VMH, KEGG or MetaCyc, so a group may be only a fragment of its pathway.

Urea cycle/amino group metabolism
- L_Arginine + H2O => Ornithine + Urea in the cytoplasm. arginase (EC 3.5.3.1), encoded by PFI0320w.

Alanine and Aspartate Metabolism
- L_Aspartate + ATP + L_Glutamine + H2O => AMP + L_Asparagine + L_Glutamate + H + Diphosphate in the cytoplasm. Asparagine synthase (glutamine-hydrolysing) (EC 6.3.5.4), encoded by PFC0395w.
- 2_Oxoglutarate + L_Aspartate <=> L_Glutamate + Oxaloacetate in the cytoplasm. Aspartate transaminase (EC 2.6.1.1), encoded by PFB0200c.

Amino acids and related molecules
- H2O + S 3 Hydroxyisobutyryl CoA => 3-Hydroxy-2-methylpropanoate + Coenzyme_A + 2 H in the cytoplasm. 3-hydroxyisobutyryl-CoA hydrolase (EC 3.1.2.4), encoded by PFL1940w.
- N Formyl L methionine + H2O => Formate + L_Methionine in the cytoplasm. formylmethionine deformylase (EC 3.5.1.31), encoded by PFI0380c.

Threonine and Lysine Metabolism
- H2O + NAD+ + L_Saccharopine <=> 2_Oxoglutarate + H + L_Lysine + Nicotinamide adenine dinucleotide reduced in the cytoplasm. saccharopine dehydrogenase (NAD+, L-lysine-forming) (EC 1.5.1.7), encoded by PFB0880w.
- H + L_Lysine => 1 5 Diaminopentane + CO2 in the cytoplasm. Lysine decarboxylase (EC 4.1.1.18), encoded by PFD0285c or PFD0670c.

Methionine Metabolism
- S Adenosyl L homocysteine + H2O => Adenosine + L_Homocysteine in the cytoplasm. adenosylhomocysteinase (EC 3.3.1.1), encoded by PFE1050w.
- ATP + H2O + L_Methionine => S Adenosyl L methionine + Phosphate + Diphosphate in the cytoplasm. methionine adenosyltransferase (EC 2.5.1.6), encoded by PFI1090w.

Selenoamino acid metabolism
- ATP + H2O + Selenide => AMP + Phosphate + Selenophosphate in the cytoplasm. selenide, water dikinase (EC 2.7.9.3), encoded by PFI0505c.

Aminosugars metabolism
- Acetyl_CoA + D Glucosamine 6 phosphate <=> N Acetyl D glucosamine 6 phosphate + Coenzyme_A + H in the cytoplasm. glucosamine-phosphate N-acetyltransferase (EC 2.3.1.4), no gene assigned.
- N Acetyl D glucosamine 6 phosphate <=> N Acetyl D glucosamine 1 phosphate in the cytoplasm. Phosphoacetylglucosamine mutase (EC 5.4.2.3), encoded by PF11_0311.

Membrane Lipid Metabolism
- 2 Acetyl_CoA <=> Acetoacetyl_CoA + Coenzyme_A in the cytoplasm. acetyl-CoA C-acetyltransferase (EC 2.3.1.9), encoded by PF14_0484.
- Acetoacetyl_CoA + Coenzyme_A => 2 Acetyl_CoA in the cytoplasm. acetyl-CoA C-acyltransferase (EC 2.3.1.9), encoded by PF14_0484.

Pyruvate metabolism
- Acetate + ATP + Coenzyme_A => Acetyl_CoA + AMP + Diphosphate in the cytoplasm. Acetate-CoA ligase (EC 6.2.1.1), encoded by PFF1350c.
- ATP + Coenzyme_A + Propionate n C30 => AMP + Propanoyl_CoA + Diphosphate in the cytoplasm. Propionate-CoA ligase (EC 6.2.1.17), encoded by PFF1350c.

Tetrahydrobiopterin
- 2 Amino 4 hydroxy 6 erythro 1 2 3 trihydroxypropyl dihydropteridine triphosphate => 6-Pyruvoyl-5,6,7,8-tetrahydropterin + Inorganic_triphosphate in the cytoplasm. 6-pyruvoyltetrahydropterin synthase (EC 4.2.3.12), encoded by PFF1360w.

NAD Metabolism
- ATP + Deamino_NAD + L_Glutamine + H2O => AMP + L_Glutamate + H + NAD+ + Diphosphate in the cytoplasm. NAD+ synthase (glutamine-hydrolysing) (EC 6.3.5.1), encoded by PFI1310w.

Thiamine metabolism
- H2O + Thiamin_monophosphate => Phosphate + Thiamin in the cytoplasm. Thiamin phosphatase (EC 3.1.3.2), encoded by PF07_0059.
- ATP + Thiamin => AMP + H + Thiamine_diphosphate in the cytoplasm. thiamine diphosphokinase (EC 2.7.6.2), encoded by PFI1195c.

Vitamin B6 metabolism
- Glyceraldehyde 3 phosphate + L_Glutamine + D Ribulose 5 phosphate <=> L_Glutamate + Pyridoxal 5 phosphate in the cytoplasm. rxn05144, encoded by PF11_0169.

Inorganic Ion Transport and Metabolism
- 4 Fe2 + 4 H + O2 => 4 Fe3 + 2 H2O in the cytoplasm. ferroxidase (EC 1.16.3.1), no gene assigned.
- H [extracellular] + Nitrite [extracellular] <=> H [cytoplasm] + Nitrite [cytoplasm]. Nitrite transport in via proton symport, reversible, encoded by PFC0725c.

Glycoprotein Metabolism
- CTP + Dolichol => CDP + Dolichol_phosphate + H in the cytoplasm. dolichol kinase (EC 2.7.1.108), encoded by PFA0485w.

Cholesterol metabolism
- Farnesyl_diphosphate + Isopentenyl_diphosphate => Geranylgeranyl diphosphate + Diphosphate in the cytoplasm. farnesyltranstransferase (EC 2.5.1.29), encoded by PF11_0483.

Terpenoid backbone biosynthesis
- Geranylgeranyl diphosphate + Isopentenyl_diphosphate => all trans Pentaprenyl diphosphate + Diphosphate in the cytoplasm. Geranylgeranyltranstransferase (EC 2.5.1.81), no gene assigned.

Fatty acid biosynthesis
- H + Nicotinamide adenine dinucleotide phosphate reduced + O2 + Tetradecanoyl CoA n C140CoA => 2 H2O + NADP+ + Tetradecenoyl CoA n C141CoA in the cytoplasm. stearoyl-CoA 9-desaturase (EC 1.14.19.1), encoded by PFE0555w.
- H + Nicotinamide adenine dinucleotide phosphate reduced + O2 + Octadecenoyl CoA n C181CoA => 2 H2O + NADP+ + Octadecynoyl CoA n C182CoA in the cytoplasm. stearoyl-CoA 9-desaturase, encoded by PFE0555w.

Biomass and maintenance functions
- ATP + H2O => ADP + H + Phosphate in the cytoplasm. ATP maintenance requirement (EC 3.6.1.15, 3.6.1.3, 3.6.1.5), no gene assigned.

Transport, Inner Membrane
- Ethanolamine [extracellular] + H [extracellular] => Ethanolamine [cytoplasm] + H [cytoplasm]. Ethanolamine transport in via proton symport, no gene assigned.

Nucleotides and nucleic acids
- 5_methylthioinosine + Phosphate => 5 methylthio d ribose 1 phosphate + Hypoxanthine in the cytoplasm. purine-nucleoside phosphorylase (EC 2.4.2.1), encoded by PFE0660c.

Transport, mitochondria
- Acetyl_CoA [cytoplasm] <=> Acetyl_CoA [mitochondria]. Acetyl-CoA:CoA antiporter, mitochondrial, no gene assigned.

Butanoate metabolism
- CO2 + H2O => H + Bicarbonate in the cytoplasm. HCO3 equilibration reaction (EC 4.2.1.1), encoded by PF11_0410.

Purine metabolism
- ATP + IDP C10H11N4O11P2 => ADP + ITP in the cytoplasm. Nucleoside diphosphate kinase  ATPIDP (EC 2.7.4.6), encoded by PF13_0349 or PFF0275c.

Cofactor and Prosthetic Group Metabolism
- ROOH + Hydrogen_peroxide + Reduced_thioredoxin => ROH + 2 H2O + Oxidized_thioredoxin in the cytoplasm. Hydrogen peroxide reductase (thioredoxin) (EC 1.11.1.15, 1.11.1.16), encoded by PF14_0368.
- proteinSS + Reduced_thioredoxin => proteinSHSH + Oxidized_thioredoxin in the cytoplasm. Hydrogen peroxide reductase (thioredoxin) (EC 1.11.1.15, 1.11.1.16), encoded by PF14_0368.

Glutathione metabolism
- ROOH + 2 Reduced_glutathione + Hydrogen_peroxide => ROH + Oxidized_glutathione + 2 H2O in the cytoplasm. GTHP_c, encoded by PFL0595c.
- 2 Reduced_glutathione + proteinSS => Oxidized_glutathione + proteinSHSH in the cytoplasm. GTHP_c2, encoded by PFL0595c.

Citric Acid Cycle
- L_Malate + NAD+ <=> H + Nicotinamide adenine dinucleotide reduced + Oxaloacetate in the mitochondria. Malate dehydrogenase  mitochondrial (EC 1.1.1.299, 1.1.1.37), encoded by PFF0895w.

Histidine metabolism
- ATP + alpha D Ribose 5 phosphate => AMP + H + 5 Phospho alpha D ribose 1 diphosphate in the cytoplasm. Phosphoribosylpyrophosphate synthetase (EC 2.7.6.1), encoded by PF13_0143 or PF13_0157.

Glycine and Serine Metabolism
- L_Serine + 5 6 7 8 Tetrahydrofolate <=> Glycine + H2O + 5 10 Methylenetetrahydrofolate in the cytoplasm. Glycine hydroxymethyltransferase, reversible (EC 2.1.2.1), encoded by PFL1720w.
- L-Serine + 5 6 7 8 Tetrahydrofolate <=> Glycine + H2O + 5 10 Methylenetetrahydrofolate in the mitochondria. Glycine hydroxymethyltransferase, reversible (EC 2.1.2.1), encoded by PFL1720w.